Model Exported from COBRA Toolbox (arendma/COMMIT): Glutamate metabolism
Organism: Chlamydomonas reinhardtii
26 reactions and 33 genes.

- Oxidized glutathione + H+ + NADH → 2 Reduced glutathione + NAD+ in the cytosol. glutathione-disulfide reductase (EC 1.8.1.7), encoded by Cre09.g396252.t1.1 or Cre06.g262100.t1.1.
- Oxidized glutathione + H+ + NADPH → 2 Reduced glutathione + NADP+ in the cytosol. glutathione-disulfide reductase (NADP), encoded by Cre09.g396252.t1.1 or Cre06.g262100.t1.1.
- Oxidized glutathione + H+ + NADPH → 2 Reduced glutathione + NADP+ in the chloroplast. glutathione-disulfide reductase (NADP), chloroplast (EC 1.8.1.7), encoded by Cre09.g396252.t1.1 or Cre06.g262100.t1.1.
- Oxidized glutathione + H+ + NADPH → 2 Reduced glutathione + NADP+ in the mitochondria. glutathione-disulfide reductase (NADP), mitochondria, encoded by Cre09.g396252.t1.1 or Cre06.g262100.t1.1.
- Oxidized glutathione + H+ + NADH → 2 Reduced glutathione + NAD+ in the chloroplast. glutathione-disulfide reductase, chloroplast (EC 1.8.1.7), encoded by Cre09.g396252.t1.1 or Cre06.g262100.t1.1.
- Oxidized glutathione + H+ + NADH → 2 Reduced glutathione + NAD+ in the mitochondria. glutathione-disulfide reductase, mitochondria (EC 1.8.1.7), encoded by Cre09.g396252.t1.1 or Cre06.g262100.t1.1.
- 2-Oxoglutarate + L-Aspartate ⇌ L-Glutamate + Oxaloacetate in the mitochondria. aspartate aminotransferase, mitochondrial, encoded by Cre02.g097900.t1.2 or Cre09.g387726.t1.1 or Cre06.g257950.t1.2 or Cre02.g147302.t1.1.
- 4-Aminobutanoate + 2-Oxoglutarate ⇌ L-Glutamate + Succinic semialdehyde in the mitochondria. 4-aminobutanoate:2-oxoglutarate aminotransferase, encoded by Cre09.g413750.t1.1.
- L-Glutamate + H2O + NAD+ → 2-Oxoglutarate + H+ + NADH + Ammonium in the mitochondria. glutamate dehydrogenase, mitochondria (EC 1.4.1.2, 1.4.1.3, 1.4.1.4), encoded by Cre05.g232150.t1.2 or Cre09.g388800.t1.2.
- ATP + L-Glutamate + Ammonium → ADP + L-Glutamine + H+ + Phosphate in the mitochondria. glutamate---ammonia ligase, mitochondria (EC 6.3.1.2), no gene assigned.
- L-Glutamate + H+ → 4-Aminobutanoate + CO2 in the cytosol. arginine decarboxylase, encoded by Cre02.g105150.t1.1.
- L-Glutamate + H+ → 4-Aminobutanoate + CO2 in the chloroplast. arginine decarboxylase, chloroplast (EC 4.1.1.15), encoded by Cre02.g105150.t1.1.
- ATP + L-Glutamate + Ammonium → ADP + L-Glutamine + H+ + Phosphate in the cytosol. glutamate---ammonia ligase, cytosol, encoded by Cre03.g146627.t1.1 or Cre02.g113200.t1.1 or Cre03.g207250.t1.2.
- ATP + L-Glutamine + tRNA(Gln) → AMP + L-Glutaminyl-tRNA(Gln) + H+ + Diphosphate in the cytosol. glutamine---tRNA ligase, encoded by Cre14.g614900.t1.2 or Cre14.g614900.t2.1.
- L-Glutaminyl-tRNA(Gln) + H2O → L-Glutamine + tRNA(Gln) in the cytosol. glutamine-tRNA aminoacylhydrolase, encoded by Cre17.g747297.t1.1 or Cre02.g076600.t1.2.
- L-Glutamine + H2O → L-Glutamate + Ammonium in the chloroplast. glutaminase (EC 1.4.1.13, 1.4.7.1, 3.5.1.2), no gene assigned.
- ATP + L-Cysteine + L-Glutamate → ADP + gamma-L-Glutamyl-L-cysteine + H+ + Phosphate in the chloroplast. glutamate---cysteine ligase (EC 6.3.2.2), encoded by Cre02.g077100.t1.2.
- ATP + gamma-L-Glutamyl-L-cysteine + Glycine → ADP + Reduced glutathione + 2 H+ + Phosphate in the chloroplast. glutathione synthase (EC 6.3.2.3), encoded by Cre17.g708800.t1.1.
- ATP + L-Glutamate + Ammonium → ADP + L-Glutamine + H+ + Phosphate in the chloroplast. glutamate---ammonia ligase, chloroplast (EC 6.3.1.2), encoded by Cre12.g530600.t1.1 or Cre12.g530650.t1.1 or Cre12.g530650.t2.1.
- 2-Oxoglutarate + 2 Reduced ferredoxin + L-Glutamine → 2 Oxidized ferredoxin + 2 L-Glutamate + 2 H+ in the chloroplast. glutamate synthase (ferrodoxin dependent) (EC 1.4.7.1), encoded by (Cre12.g514050.t1.2 and Cre16.g658400.t1.2) or (Cre12.g514050.t1.2 and Cre17.g700950.t1.2) or (Cre12.g514050.t1.2 and Cre03.g183850.t1.2) or (Cre12.g514050.t1.2 and Cre06.g306350.t1.2) or (Cre12.g514050.t1.2 and Cre07.g334800.t1.2) or (Cre12.g514050.t1.2 and Cre07.g334800.t2.1).
- L-Glutamate + H2O + NAD+ → 2-Oxoglutarate + H+ + NADH + Ammonium in the chloroplast. glutamate dehydrogenase (EC 1.4.1.2, 1.4.1.3, 1.4.1.4), no gene assigned.
- 2-Oxoglutarate + L-Glutamine + H+ + NADH → 2 L-Glutamate + NAD+ in the chloroplast. glutamate synthase (NADH) (EC 1.4.1.14), encoded by Cre13.g592200.t1.2.
- L-Glutamate + H2O + NADP+ → 2-Oxoglutarate + H+ + NADPH + Ammonium in the chloroplast. glutamate dehydrogenase [NAD(P)+] (EC 1.4.1.13, 1.4.1.3, 1.4.1.4), no gene assigned.
- L-Glutamine + H2O + 5-Phospho-alpha-D-ribose 1-diphosphate → L-Glutamate + 2 H+ + Diphosphate + 5-Phospho-beta-D-ribosylamine in the chloroplast. 5-phosphoribosylamine:diphosphate phospho-alpha-D-ribosyltransferase, chloroplast (EC 2.4.2.14), encoded by Cre05.g234638.t1.1.
- ATP + L-Glutamate + tRNA(Glu) → AMP + L-Glutamyl-tRNA(Glu) + H+ + Diphosphate in the cytosol. glutamate---tRNA ligase, encoded by Cre07.g313700.t1.1 or Cre11.g467547.t1.1.
- L-Glutamyl-tRNA(Glu) + H2O → L-Glutamate + tRNA(Glu) in the cytosol. glutamate-tRNA aminoacylhydrolase, encoded by Cre17.g747297.t1.1 or Cre02.g076600.t1.2.